Biotin metabolism in Homo sapiens
Subsystem of MDMAMB_231 (SysBioChalmers/EnzymeConstrained_humanModels), a genome-scale metabolic model of Homo sapiens. It holds 14 reactions and 4 genes.

1. HMR_7662, EC 3.5.1.12
   biocytin + H2O -> biotin + lysine  (nucleus)
   Genes: BTD

2. HMR_7663, EC 3.5.1.12
   biocytin + H2O -> biotin + lysine  (extracellular)
   Genes: BTD

3. HMR_7661, EC 3.5.1.12
   biocytin + H2O -> biotin + lysine  (cytosol)
   Genes: BTD

4. HMR_7668, EC 6.3.4.9, 6.3.4.10, 6.3.4.11, 6.3.4.15
   ATP + biotin + H+ -> biotinyl-5-AMP + PPi  (cytosol)
   Genes: HLCS

5. HMR_7670, EC 6.3.4.9, 6.3.4.10, 6.3.4.11, 6.3.4.15
   apoC-lys + biotinyl-5-AMP -> AMP + apoC-lys_btn + H+  (cytosol)
   Genes: HLCS

6. HMR_7671, EC 3.4.-.-
   apoC-lys_btn + H2O -> m00185c + biocytin  (cytosol)

7. HMR_7669
   m00185c + lysine -> apoC-lys + H+ + H2O  (cytosol)

8. HMR_7672, EC 6.3.4.14
   apoC-lys_btn + ATP + HCO3- -> ADP + carboxybiotin-carboxyl-carrier + H+ + Pi  (cytosol)
   Genes: ACACB or ACACA

9. HMR_7673, EC 6.4.1.2
   acetyl-CoA + carboxybiotin-carboxyl-carrier -> apoC-lys_btn + malonyl-CoA  (cytosol)
   Genes: ACACB or ACACA

10. Apocarboxylase Formation, Mitochondrial
   lysine + m00185m -> H+ + H2O + apoC-lys  (mitochondria)

11. Holocarboxylase Synthestase (Biotin Protein Ligase), Mitochondrial, EC 3.5.1.12
   apoC-lys + biotinyl-5-AMP -> AMP + H+ + apoC-lys_btn  (mitochondria)
   Genes: HLCS

12. Proteolysis of ApoC-Lys-Biotin, Mitochondrial
   H2O + apoC-lys_btn -> m00185m + biocytin  (mitochondria)

13. Biotinidase (Biotin), Mitochondrial, EC 3.5.1.12
   H2O + biocytin -> lysine + biotin  (mitochondria)
   Genes: BTD
   Evidence: PMID 12459313, 15059618

14. Biotin-[Acetyl Coenzyme A-Carboxylase] Ligase, Mitochondrial, EC 6.3.4.15
   ATP + H+ + biotin -> PPi + biotinyl-5-AMP  (mitochondria)
   Genes: HLCS
   Evidence: PMID 12459313, 7842009